Fatty acid biosynthesis - Wolbachia endosymbiont of Folsomia candida
KEGG pathway weo00061
Organism: Wolbachia endosymbiont of Folsomia candida (Prokaryotes > Bacteria > Alphaproteobacteria > Wolbachia)
Derived from the reference map by orthology, which does not show that the pathway is active here.
Class: Metabolism > Lipid metabolism

[Fatty acid biosynthesis, elongation (module M00083, complete in this genome)]
(1) Acetyl-[acyl-carrier protein] + Malonyl-[acyl-carrier protein] => Acetoacetyl-[acp]. Acetyl-[acyl-carrier protein] + Malonyl-[acyl-carrier protein] <=> Acetoacetyl-[acp] + CO2 + Acyl-carrier protein (R04355, EC 2.3.1.179). Catalysed by 3-oxoacyl-[acyl-carrier-protein] synthase II: fabF (ASM33_02400).
(2) Acetoacetyl-[acp] <=> (3R)-3-Hydroxybutanoyl-[acyl-carrier protein]. (3R)-3-Hydroxybutanoyl-[acyl-carrier protein] + NADP+ <=> Acetoacetyl-[acp] + NADPH + H+ (R04533, EC 1.1.1.100). Catalysed by 3-oxoacyl-[acyl-carrier protein] reductase: fabG (ASM33_01960).
(3) (3R)-3-Hydroxybutanoyl-[acyl-carrier protein] <=> But-2-enoyl-[acyl-carrier protein]. (3R)-3-Hydroxybutanoyl-[acyl-carrier protein] <=> But-2-enoyl-[acyl-carrier protein] + H2O (R04428, EC 4.2.1.59). Catalysed by 3-hydroxyacyl-[acyl-carrier-protein] dehydratase: fabZ (ASM33_01850).
(4) But-2-enoyl-[acyl-carrier protein] <=> Butyryl-[acp]. Butyryl-[acp] + NAD+ <=> But-2-enoyl-[acyl-carrier protein] + NADH + H+ (R04429, EC 1.3.1.9). Catalysed by enoyl-[acyl-carrier protein] reductase I: ASM33_06060; enoyl-[acyl-carrier protein] reductase II: ASM33_02150. Alternatively: Butyryl-[acp] + NADP+ <=> But-2-enoyl-[acyl-carrier protein] + NADPH + H+ (R04430, EC 1.3.1.10). Catalysed by enoyl-[acyl-carrier protein] reductase I: ASM33_06060.
(5) Butyryl-[acp] + Malonyl-[acyl-carrier protein] => 3-Oxohexanoyl-[acp]. Butyryl-[acp] + Malonyl-[acyl-carrier protein] <=> 3-Oxohexanoyl-[acp] + CO2 + Acyl-carrier protein (R04952, EC 2.3.1.179). Catalysed by 3-oxoacyl-[acyl-carrier-protein] synthase II: fabF.
(6) 3-Oxohexanoyl-[acp] <=> (3R)-3-Hydroxyhexanoyl-[acyl-carrier protein]. (3R)-3-Hydroxyhexanoyl-[acyl-carrier protein] + NADP+ <=> 3-Oxohexanoyl-[acp] + NADPH + H+ (R04953, EC 1.1.1.100). Catalysed by 3-oxoacyl-[acyl-carrier protein] reductase: fabG.
(7) (3R)-3-Hydroxyhexanoyl-[acyl-carrier protein] <=> trans-Hex-2-enoyl-[acp]. (3R)-3-Hydroxyhexanoyl-[acyl-carrier protein] <=> trans-Hex-2-enoyl-[acp] + H2O (R04954, EC 4.2.1.59). Catalysed by 3-hydroxyacyl-[acyl-carrier-protein] dehydratase: fabZ.
(8) trans-Hex-2-enoyl-[acp] <=> Hexanoyl-[acp]. Hexanoyl-[acp] + NAD+ <=> trans-Hex-2-enoyl-[acp] + NADH + H+ (R04955, EC 1.3.1.9). Catalysed by enoyl-[acyl-carrier protein] reductase I: ASM33_06060; enoyl-[acyl-carrier protein] reductase II: ASM33_02150. Alternatively: Hexanoyl-[acp] + NADP+ <=> trans-Hex-2-enoyl-[acp] + NADPH + H+ (R04956, EC 1.3.1.10). Catalysed by enoyl-[acyl-carrier protein] reductase I: ASM33_06060.
(9) Hexanoyl-[acp] + Malonyl-[acyl-carrier protein] => 3-Oxooctanoyl-[acp]. Hexanoyl-[acp] + Malonyl-[acyl-carrier protein] <=> 3-Oxooctanoyl-[acp] + CO2 + Acyl-carrier protein (R04957, EC 2.3.1.179). Catalysed by 3-oxoacyl-[acyl-carrier-protein] synthase II: fabF.
(10) 3-Oxooctanoyl-[acp] <=> (3R)-3-Hydroxyoctanoyl-[acyl-carrier protein]. (3R)-3-Hydroxyoctanoyl-[acyl-carrier protein] + NADP+ <=> 3-Oxooctanoyl-[acp] + NADPH + H+ (R04536, EC 1.1.1.100). Catalysed by 3-oxoacyl-[acyl-carrier protein] reductase: fabG.
(11) (3R)-3-Hydroxyoctanoyl-[acyl-carrier protein] <=> trans-Oct-2-enoyl-[acp]. (3R)-3-Hydroxyoctanoyl-[acyl-carrier protein] <=> trans-Oct-2-enoyl-[acp] + H2O (R04537, EC 4.2.1.59). Catalysed by 3-hydroxyacyl-[acyl-carrier-protein] dehydratase: fabZ.
(12) trans-Oct-2-enoyl-[acp] <=> Octanoyl-[acp]. Octanoyl-[acp] + NAD+ <=> trans-Oct-2-enoyl-[acp] + NADH + H+ (R04958, EC 1.3.1.9). Catalysed by enoyl-[acyl-carrier protein] reductase I: ASM33_06060; enoyl-[acyl-carrier protein] reductase II: ASM33_02150. Alternatively: Octanoyl-[acp] + NADP+ <=> trans-Oct-2-enoyl-[acp] + NADPH + H+ (R04959, EC 1.3.1.10). Catalysed by enoyl-[acyl-carrier protein] reductase I: ASM33_06060.
(13) Octanoyl-[acp] + Malonyl-[acyl-carrier protein] => 3-Oxodecanoyl-[acp]. Octanoyl-[acp] + Malonyl-[acyl-carrier protein] <=> 3-Oxodecanoyl-[acp] + CO2 + Acyl-carrier protein (R04960, EC 2.3.1.179). Catalysed by 3-oxoacyl-[acyl-carrier-protein] synthase II: fabF.
(14) 3-Oxodecanoyl-[acp] <=> (3R)-3-Hydroxydecanoyl-[acyl-carrier protein]. (3R)-3-Hydroxydecanoyl-[acyl-carrier protein] + NADP+ <=> 3-Oxodecanoyl-[acp] + NADPH (R04534, EC 1.1.1.100). Catalysed by 3-oxoacyl-[acyl-carrier protein] reductase: fabG.
(15) (3R)-3-Hydroxydecanoyl-[acyl-carrier protein] <=> trans-Dec-2-enoyl-[acp]. (3R)-3-Hydroxydecanoyl-[acyl-carrier protein] <=> trans-Dec-2-enoyl-[acp] + H2O (R04535, EC 4.2.1.59). Catalysed by 3-hydroxyacyl-[acyl-carrier-protein] dehydratase: fabZ.
(16) trans-Dec-2-enoyl-[acp] <=> Decanoyl-[acp]. Decanoyl-[acp] + NAD+ <=> trans-Dec-2-enoyl-[acp] + NADH + H+ (R04961, EC 1.3.1.9). Catalysed by enoyl-[acyl-carrier protein] reductase I: ASM33_06060; enoyl-[acyl-carrier protein] reductase II: ASM33_02150. Alternatively: Decanoyl-[acp] + NADP+ <=> trans-Dec-2-enoyl-[acp] + NADPH + H+ (R04962, EC 1.3.1.10). Catalysed by enoyl-[acyl-carrier protein] reductase I: ASM33_06060.
(17) Decanoyl-[acp] + Malonyl-[acyl-carrier protein] => 3-Oxododecanoyl-[acp]. Decanoyl-[acp] + Malonyl-[acyl-carrier protein] <=> 3-Oxododecanoyl-[acp] + CO2 + Acyl-carrier protein (R04963, EC 2.3.1.179). Catalysed by 3-oxoacyl-[acyl-carrier-protein] synthase II: fabF.
(18) 3-Oxododecanoyl-[acp] <=> (3R)-3-Hydroxydodecanoyl-[acyl-carrier protein]. (3R)-3-Hydroxydodecanoyl-[acyl-carrier protein] + NADP+ <=> 3-Oxododecanoyl-[acp] + NADPH + H+ (R04964, EC 1.1.1.100). Catalysed by 3-oxoacyl-[acyl-carrier protein] reductase: fabG.
(19) (3R)-3-Hydroxydodecanoyl-[acyl-carrier protein] <=> trans-Dodec-2-enoyl-[acp]. (3R)-3-Hydroxydodecanoyl-[acyl-carrier protein] <=> trans-Dodec-2-enoyl-[acp] + H2O (R04965, EC 4.2.1.59). Catalysed by 3-hydroxyacyl-[acyl-carrier-protein] dehydratase: fabZ.
(20) trans-Dodec-2-enoyl-[acp] <=> Dodecanoyl-[acyl-carrier protein]. Dodecanoyl-[acyl-carrier protein] + NAD+ <=> trans-Dodec-2-enoyl-[acp] + NADH + H+ (R04724, EC 1.3.1.9). Catalysed by enoyl-[acyl-carrier protein] reductase I: ASM33_06060; enoyl-[acyl-carrier protein] reductase II: ASM33_02150. Alternatively: Dodecanoyl-[acyl-carrier protein] + NADP+ <=> trans-Dodec-2-enoyl-[acp] + NADPH + H+ (R04725, EC 1.3.1.10). Catalysed by enoyl-[acyl-carrier protein] reductase I: ASM33_06060.
(21) Dodecanoyl-[acyl-carrier protein] + Malonyl-[acyl-carrier protein] => 3-Oxotetradecanoyl-[acp]. Dodecanoyl-[acyl-carrier protein] + Malonyl-[acyl-carrier protein] <=> 3-Oxotetradecanoyl-[acp] + CO2 + Acyl-carrier protein (R04726, EC 2.3.1.179). Catalysed by 3-oxoacyl-[acyl-carrier-protein] synthase II: fabF.
(22) 3-Oxotetradecanoyl-[acp] <=> (3R)-3-Hydroxytetradecanoyl-[acyl-carrier protein]. (3R)-3-Hydroxytetradecanoyl-[acyl-carrier protein] + NADP+ <=> 3-Oxotetradecanoyl-[acp] + NADPH + H+ (R04566, EC 1.1.1.100). Catalysed by 3-oxoacyl-[acyl-carrier protein] reductase: fabG.
(23) (3R)-3-Hydroxytetradecanoyl-[acyl-carrier protein] <=> trans-Tetradec-2-enoyl-[acp]. (3R)-3-Hydroxytetradecanoyl-[acyl-carrier protein] <=> trans-Tetradec-2-enoyl-[acp] + H2O (R04568, EC 4.2.1.59). Catalysed by 3-hydroxyacyl-[acyl-carrier-protein] dehydratase: fabZ.
(24) trans-Tetradec-2-enoyl-[acp] <=> Tetradecanoyl-[acp]. Tetradecanoyl-[acp] + NAD+ <=> trans-Tetradec-2-enoyl-[acp] + NADH + H+ (R04966, EC 1.3.1.9). Catalysed by enoyl-[acyl-carrier protein] reductase I: ASM33_06060; enoyl-[acyl-carrier protein] reductase II: ASM33_02150. Alternatively: Tetradecanoyl-[acp] + NADP+ <=> trans-Tetradec-2-enoyl-[acp] + NADPH + H+ (R04967, EC 1.3.1.10). Catalysed by enoyl-[acyl-carrier protein] reductase I: ASM33_06060.
(25) Tetradecanoyl-[acp] + Malonyl-[acyl-carrier protein] => 3-Oxohexadecanoyl-[acp]. Tetradecanoyl-[acp] + Malonyl-[acyl-carrier protein] <=> 3-Oxohexadecanoyl-[acp] + CO2 + Acyl-carrier protein (R04968, EC 2.3.1.179). Catalysed by 3-oxoacyl-[acyl-carrier-protein] synthase II: fabF.
(26) 3-Oxohexadecanoyl-[acp] <=> (3R)-3-Hydroxypalmitoyl-[acyl-carrier protein]. (3R)-3-Hydroxypalmitoyl-[acyl-carrier protein] + NADP+ <=> 3-Oxohexadecanoyl-[acp] + NADPH + H+ (R04543, EC 1.1.1.100). Catalysed by 3-oxoacyl-[acyl-carrier protein] reductase: fabG.
(27) (3R)-3-Hydroxypalmitoyl-[acyl-carrier protein] <=> trans-Hexadec-2-enoyl-[acp]. (3R)-3-Hydroxypalmitoyl-[acyl-carrier protein] <=> trans-Hexadec-2-enoyl-[acp] + H2O (R04544, EC 4.2.1.59). Catalysed by 3-hydroxyacyl-[acyl-carrier-protein] dehydratase: fabZ.
(28) trans-Hexadec-2-enoyl-[acp] <=> Hexadecanoyl-[acp]. Hexadecanoyl-[acp] + NAD+ <=> trans-Hexadec-2-enoyl-[acp] + NADH + H+ (R04969, EC 1.3.1.9). Catalysed by enoyl-[acyl-carrier protein] reductase I: ASM33_06060; enoyl-[acyl-carrier protein] reductase II: ASM33_02150. Alternatively: Hexadecanoyl-[acp] + NADP+ <=> trans-Hexadec-2-enoyl-[acp] + NADPH + H+ (R04970, EC 1.3.1.10). Catalysed by enoyl-[acyl-carrier protein] reductase I: ASM33_06060.

[Fatty acid biosynthesis, initiation (module M00082, partly present)]
(1) Acetyl-CoA <=> Malonyl-CoA. Reaction R00742. No gene is listed for this step.
(2) Malonyl-CoA => Malonyl-[acyl-carrier protein]. Malonyl-CoA + Acyl-carrier protein <=> CoA + Malonyl-[acyl-carrier protein] (R01626, EC 2.3.1.39). Catalysed by [acyl-carrier-protein] S-malonyltransferase: fabD (ASM33_01150).
(3) From the substrate of step 1: Acetyl-CoA => Acetyl-[acyl-carrier protein]. Reaction R01624. No gene is listed for this step.
(4) Acetyl-[acyl-carrier protein] + Malonyl-[acyl-carrier protein] => Acetoacetyl-[acp]. Reaction R04355 (fabF), as in step 1 of module M00083.
* Alternative to steps 3-4: Acetyl-CoA + Malonyl-[acyl-carrier protein] => Acetoacetyl-[acp]. Acetyl-CoA + Malonyl-[acyl-carrier protein] <=> Acetoacetyl-[acp] + CoA + CO2 (R10707, EC 2.3.1.180). Catalysed by 3-oxoacyl-[acyl-carrier-protein] synthase III: ASM33_04535.

[Further reactions]
* Acyl-[acyl-carrier protein] + Malonyl-[acyl-carrier protein] => 3-Oxoacyl-[acyl-carrier protein]. Acyl-[acyl-carrier protein] + Malonyl-[acyl-carrier protein] <=> 3-Oxoacyl-[acyl-carrier protein] + CO2 + Acyl-carrier protein (R02768, EC 2.3.1.179). Catalysed by 3-oxoacyl-[acyl-carrier-protein] synthase II: fabF.
* 3-Oxoacyl-[acyl-carrier protein] <=> (3R)-3-Hydroxyacyl-[acyl-carrier protein]. (3R)-3-Hydroxyacyl-[acyl-carrier protein] + NADP+ <=> 3-Oxoacyl-[acyl-carrier protein] + NADPH + H+ (R02767, EC 1.1.1.100). Catalysed by 3-oxoacyl-[acyl-carrier protein] reductase: fabG.
* (3R)-3-Hydroxyacyl-[acyl-carrier protein] <=> trans-2,3-Dehydroacyl-[acyl-carrier protein]. (3R)-3-Hydroxyacyl-[acyl-carrier protein] <=> trans-2,3-Dehydroacyl-[acyl-carrier protein] + H2O (R10208, EC 4.2.1.59). Catalysed by 3-hydroxyacyl-[acyl-carrier-protein] dehydratase: fabZ.
* trans-2,3-Dehydroacyl-[acyl-carrier protein] <=> Acyl-[acyl-carrier protein]. Acyl-[acyl-carrier protein] + NAD+ <=> trans-2,3-Dehydroacyl-[acyl-carrier protein] + NADH + H+ (R01403, EC 1.3.1.9). Catalysed by enoyl-[acyl-carrier protein] reductase I: ASM33_06060; enoyl-[acyl-carrier protein] reductase II: ASM33_02150.
* trans-2,3-Dehydroacyl-[acyl-carrier protein] <=> Acyl-[acyl-carrier protein]. Acyl-[acyl-carrier protein] + NADP+ <=> trans-2,3-Dehydroacyl-[acyl-carrier protein] + NADPH + H+ (R01404, EC 1.3.1.10). Catalysed by enoyl-[acyl-carrier protein] reductase I: ASM33_06060.
* Hexadecanoyl-[acp] + Malonyl-[acyl-carrier protein] => 3-Oxostearoyl-[acp]. Hexadecanoyl-[acp] + Malonyl-[acyl-carrier protein] <=> 3-Oxostearoyl-[acp] + Acyl-carrier protein + CO2 (R07762, EC 2.3.1.179). Catalysed by 3-oxoacyl-[acyl-carrier-protein] synthase II: fabF.
* 3-Oxostearoyl-[acp] <=> (3R)-3-Hydroxyoctadecanoyl-[acyl-carrier protein]. 3-Oxostearoyl-[acp] + NADPH + H+ <=> (3R)-3-Hydroxyoctadecanoyl-[acyl-carrier protein] + NADP+ (R07763, EC 1.1.1.100). Catalysed by 3-oxoacyl-[acyl-carrier protein] reductase: fabG.
* (3R)-3-Hydroxyoctadecanoyl-[acyl-carrier protein] <=> (2E)-Octadecenoyl-[acp]. (3R)-3-Hydroxyoctadecanoyl-[acyl-carrier protein] <=> (2E)-Octadecenoyl-[acp] + H2O (R07764, EC 2.3.1.-, 4.2.1.-). Catalysed by 3-hydroxyacyl-[acyl-carrier-protein] dehydratase: fabZ.
* (2E)-Octadecenoyl-[acp] <=> Octadecanoyl-[acyl-carrier protein]. (2E)-Octadecenoyl-[acp] + NADH + H+ <=> Octadecanoyl-[acyl-carrier protein] + NAD+ (R07765, EC 1.3.1.9). Catalysed by enoyl-[acyl-carrier protein] reductase I: ASM33_06060; enoyl-[acyl-carrier protein] reductase II: ASM33_02150.

[Other genes on the map]
* acpP (ASM33_02395): acyl carrier protein [K02078]

[Modules complete in this genome]
* Fatty acid biosynthesis, elongation (M00083)
